Threonine and Lysine Metabolism in an organism or community that the file does not name
Subsystem of bin_19 (hariszaf/microbetag), a genome-scale metabolic model of an organism or community that the file does not name. It holds 16 reactions and 14 genes.
The model file names no subsystems; reactions are grouped by the subsystem or pathway that their identifiers have in BiGG, VMH, KEGG or MetaCyc, so a group may be only a fragment of its pathway.

1. Aspartate kinase, EC 2.7.2.4
   L-Aspartate + ATP <-> 4-Phospho-L-aspartate + ADP  (cytosol)
   Genes: bin_19_peg_3434
   Rhea 23776, 23777; KEGG R00480; MetaNetX MNXR96085

2. Aspartate-semialdehyde dehydrogenase, EC 1.2.1.11
   L-Aspartate 4-semialdehyde + Nicotinamide adenine dinucleotide phosphate + Phosphate <-> 4-Phospho-L-aspartate + H+ + Nicotinamide adenine dinucleotide phosphate - reduced  (cytosol)
   Genes: bin_19_peg_1096
   Rhea 24284, 24285; KEGG R02291; MetaNetX MNXR96039

3. L-allo-threonine dehydrogenase, EC 1.1.1.381
   L-Allo-threonine + Nicotinamide adenine dinucleotide phosphate <-> L-2-Amino-3-oxobutanoate + H+ + Nicotinamide adenine dinucleotide phosphate - reduced  (cytosol)
   Genes: bin_19_peg_3493
   Rhea 30055, 30056; KEGG R10851; MetaNetX MNXR96121

4. Homoserine dehydrogenase (NADPH), EC 1.1.1.3
   L-Homoserine + Nicotinamide adenine dinucleotide phosphate <-> L-Aspartate 4-semialdehyde + H+ + Nicotinamide adenine dinucleotide phosphate - reduced  (cytosol)
   Genes: bin_19_peg_3432
   Rhea 15761, 15762; KEGG R01775; MetaNetX MNXR100734

5. Dihydrodipicolinate synthase
   L-Aspartate 4-semialdehyde + Pyruvate -> 2,3-Dihydrodipicolinate + 2 H2O + H+  (cytosol)
   Genes: bin_19_peg_1935 or bin_19_peg_2894
   Rhea 14845, 14846; MetaNetX MNXR125801

6. Dihydrodipicolinate reductase (NADPH), EC 1.3.1.26
   2,3-Dihydrodipicolinate + H+ + Nicotinamide adenine dinucleotide phosphate - reduced -> Nicotinamide adenine dinucleotide phosphate + 2,3,4,5-Tetrahydrodipicolinate  (cytosol)
   Genes: bin_19_peg_3686
   MetaNetX MNXR134418

7. Tetrahydrodipicolinate succinylase, EC 2.3.1.117
   H2O + Succinyl-CoA + 2,3,4,5-Tetrahydrodipicolinate -> Coenzyme A + N-Succinyl-2-L-amino-6-oxoheptanedioate  (cytosol)
   Rhea 17325, 17326; KEGG R04365; MetaNetX MNXR104806

8. Succinyldiaminopimelate transaminase, EC 2.6.1.17
   2-Oxoglutarate + N-Succinyl-LL-2,6-diaminoheptanedioate <-> L-Glutamate + N-Succinyl-2-L-amino-6-oxoheptanedioate  (cytosol)
   Genes: bin_19_peg_1255
   Rhea 11960, 11961; KEGG R04475; MetaNetX MNXR104301

9. Homoserine kinase, EC 2.7.1.39
   ATP + L-Homoserine -> ADP + H+ + O-Phospho-L-homoserine  (cytosol)
   Genes: bin_19_peg_196
   Rhea 13985, 13986; KEGG R01771; MetaNetX MNXR100737

10. Threonine synthase, EC 4.2.3.1
   H2O + O-Phospho-L-homoserine -> Phosphate + L-Threonine  (cytosol)
   Genes: bin_19_peg_2880
   Rhea 10840, 10841; KEGG R01466; MetaNetX MNXR104846

11. Threonine aldolase, EC 4.1.2.48, 4.1.2.5
   L-Threonine -> Acetaldehyde + Glycine  (cytosol)
   Genes: bin_19_peg_852
   Rhea 19625, 19626; KEGG R00751; MetaNetX MNXR104833

12. Succinyl-diaminopimelate desuccinylase, EC 3.5.1.18
   H2O + N-Succinyl-LL-2,6-diaminoheptanedioate -> LL-2,6-Diaminoheptanedioate + Succinate  (cytosol)
   Rhea 22608, 22609; KEGG R02734; MetaNetX MNXR104300

13. Diaminopimelate epimerase, EC 5.1.1.7
   LL-2,6-Diaminoheptanedioate <-> Meso-2,6-Diaminoheptanedioate  (cytosol)
   Genes: bin_19_peg_34
   Rhea 15393, 15394; KEGG R02735; MetaNetX MNXR97143

14. Diaminopimelate decarboxylase, EC 4.1.1.20
   Meso-2,6-Diaminoheptanedioate + H+ -> CO2 + L-Lysine  (cytosol)
   Genes: bin_19_peg_1253
   Rhea 15101, 15102; KEGG R00451; MetaNetX MNXR97141

15. Lysine decarboxylase, EC 4.1.1.18
   H+ + L-Lysine -> 1,5-Diaminopentane + CO2  (cytosol)
   Genes: bin_19_peg_1582
   Rhea 22352, 22353; KEGG R00462; MetaNetX MNXR101256

16. L-allo-Threonine Aldolase
   L-Allo-threonine -> Acetaldehyde + Glycine  (cytosol)
   Genes: bin_19_peg_852